Central intermediary metabolism in Clostridium acetobutylicum ATCC 824
Subsystem of Cacetobut_824Reg_glyc (ErlonMendes/Engenharia-Quimica-MATLAB), a genome-scale metabolic model of Clostridium acetobutylicum ATCC 824. It holds 21 reactions and 21 genes.

1. N-acetylglucosamine-6-phosphate deacetylase (reversible), EC 3.5.1.25
   H2O + N-Acetyl-D-glucosamine 6-phosphate <-> Acetate + D-Glucosamine 6-phosphate  (cytosol)
   Genes: CAC0188

2. Acetyl-CoA:butyrate-CoA transferase, EC 2.8.3.8, 2.8.3.9
   Acetate + Acetoacetyl-CoA + 0.33 M <-> Acetyl-CoA + Acetoacetate  (cytosol)
   Genes: CAP0163 and CAP0164

3. Acetyl-CoA:butyrate-CoA transferase
   Acetoacetyl-CoA + Butyrate (n-C4:0) <-> Acetoacetate + Butanoyl-CoA + M  (cytosol)
   Genes: CAP0163 and CAP0164

4. glucosamine-6-phosphate deaminase, EC 3.5.99.6
   H2O + D-Glucosamine 6-phosphate -> D-Fructose 6-phosphate + Ammonium  (cytosol)
   Genes: CAC0187

5. glutamine-fructose-6-phosphate transaminase, EC 2.6.1.16
   D-Fructose 6-phosphate + L-Glutamine -> L-Glutamate + D-Glucosamine 6-phosphate  (cytosol)
   Genes: CAC0158

6. 3-Aminopropanoate:2-oxoglutarate aminotransferase
   2-Oxoglutarate + D-Alanyl-D-alanine <-> L-Glutamate + Malonate semialdehyde  (cytosol)
   Genes: CAC1427 or CAC0368

7. L-3-aminoisobutyrate transaminase
   L-Glutamate + 2-Methyl-3-oxopropanoate <-> 2-Oxoglutarate + L-3-Amino-isobutanoate  (cytosol)
   Genes: CAC0368

8. 4-aminobutyrate transaminase, EC 2.6.1.19
   2-Oxoglutarate + 4-Aminobutanoate -> L-Glutamate + Succinic semialdehyde  (cytosol)
   Genes: CAC1427 or CAC0368

9. S-adenosylhomocysteine nucleosidase, EC 3.2.2.9
   H2O + S-Adenosyl-L-homocysteine -> Adenine + S-Ribosyl-L-homocysteine  (cytosol)
   Genes: CAC2117

10. glycerate dehydrogenase
   H+ + NADH + Hydroxypyruvate <-> NAD+ + Glycerol 3-phosphate  (cytosol)
   Genes: CAC2945

11. methionine adenosyltransferase, EC 2.5.1.6
   ATP + H2O + 5,10-Methenyltetrahydrofolate -> Phosphate + Diphosphate + S-Adenosyl-L-methionine  (cytosol)
   Genes: CAC2856

12. adenosylmethionine decarboxylase, EC 4.1.1.50
   H+ + S-Adenosyl-L-methionine -> CO2 + S-Adenosylmethioninamine  (cytosol)
   Genes: CAC2601

13. spermidine synthase, EC 2.5.1.16
   S-Adenosylmethioninamine + Putrescine -> H+ + 5-Methylthioadenosine + Spermidine  (cytosol)
   Genes: CAC2602

14. methylthioadenosine nucleosidase, EC 3.2.2.16, 3.2.2.9
   H2O + 5-Methylthioadenosine -> Adenine + 5-Methylthio-D-ribose  (cytosol)
   Genes: CAC2117

15. D-lactate dehydrogenase, EC 1.1.1.28
   NAD+ + Lactose-6-phosphate <-> H+ + Pyruvate + NADH  (cytosol)
   Genes: CAC1543 or CAC2691

16. pyruvate decarboxylase, EC 4.1.1.1
   Pyruvate + Thiamine diphosphate -> CO2 + 2-(alpha-Hydroxyethyl)thiamine diphosphate  (cytosol)
   Genes: CAP0025

17. polyphosphate kinase
   ATP + Phosphate -> ADP + Diphosphate  (cytosol)
   Genes: CAC0622

18. polyphosphate kinase
   ATP + Diphosphate -> ADP + Inorganic triphosphate  (cytosol)
   Genes: CAC0622

19. inorganic diphosphatase, EC 3.6.1.1
   H2O + Diphosphate -> H+ + 2 Phosphate  (cytosol)
   Genes: CAC2138 or CAP0096

20. 2-Dehydro-3-deoxy-D-gluconate:NAD+ 5-oxidoreductase
   NAD+ + 2-Dehydro-3-deoxy-D-gluconate <-> H+ + NADH + (4S)-4,6-Dihydroxy-2,5-dioxohexanoate  (cytosol)
   Genes: CAC0361 or CAC1331

21. carbonate dehydratase (HCO3 equilibration reaction), EC 4.2.1.1
   H2O + CO2 <-> H+ + Bicarbonate  (cytosol)
   Genes: CAC2482